Path2Models BMID000000142582: Glycolysis / Gluconeogenesis
Organism: Bartonella quintana RM-11
23 reactions and 21 genes.
The model assigns no subsystems; reactions are grouped by the KEGG pathway of their KEGG reaction, so a group may be only a fragment of its pathway. Arrows are two-way because the pipeline did not curate directions.

- D-fructofuranose 1,6-bisphosphate(4-) <=> D-glyceraldehyde 3-phosphate + glycerone phosphate in the intracellular. D-fructose-1,6-bisphosphate D-glyceraldehyde-3-phosphate-lyase (glycerone-phosphate-forming) (EC 4.1.2.13), encoded by RM11_1100.
- H(+) + NADH(2-) + 3-phosphonato-D-glyceroyl phosphate(4-) <=> D-glyceraldehyde 3-phosphate + NAD(+) + phosphate in the intracellular. D-glyceraldehyde-3-phosphate:NAD+ oxidoreductase (phosphorylating) (EC 1.2.1.12, 1.2.1.13, 1.2.1.59), encoded by RM11_1102.
- glycerone phosphate <=> D-glyceraldehyde 3-phosphate in the intracellular. D-glyceraldehyde-3-phosphate aldose-ketose-isomerase (EC 5.3.1.1), encoded by RM11_0468.
- H(+) + 3-phosphonato-D-glyceroyl phosphate(4-) + NADPH <=> NADP(+) + D-glyceraldehyde 3-phosphate + phosphate in the intracellular. D-glyceraldehyde-3-phosphate:NADP+ oxidoreductase (phosphorylating) (EC 1.2.1.13, 1.2.1.59), encoded by RM11_1102.
- H(+) + NADH(2-) + Enzyme N6-(lipoyl)lysine <=> dihydrolipoylprotein + NAD(+) in the intracellular. enzyme N6-(dihydrolipoyl)lysine:NAD+ oxidoreductase (EC 1.8.1.4), encoded by RM11_0478 or RM11_1235 or RM11_1236 or RM11_1237 or RM11_0475 or RM11_0476 or RM11_0477.
- dihydrolipoylprotein + acetyl-CoA(4-) <=> CoA + [Dihydrolipoyllysine-residue acetyltransferase] S-acetyldihydrolipoyllysine in the intracellular. acetyl-CoA:enzyme N6-(dihydrolipoyl)lysine S-acetyltransferase (EC 2.3.1.12), encoded by RM11_0477 or RM11_0475 or RM11_0476 or RM11_0478 or RM11_1235.
- H(+) + [Dihydrolipoyllysine-residue acetyltransferase] S-acetyldihydrolipoyllysine + Thiamine diphosphate <=> 2-Hydroxyethyl-ThPP + Enzyme N6-(lipoyl)lysine in the intracellular. R03270 (EC 1.2.4.1), encoded by RM11_0475 or RM11_0476 or RM11_0477 or RM11_0478 or RM11_1235.
- H(+) + H(+) + pyruvate + Thiamine diphosphate <=> CO(2) + 2-Hydroxyethyl-ThPP in the intracellular. pyruvate:thiamin diphosphate acetaldehydetransferase (decarboxylating) (EC 1.2.4.1, 2.2.1.6, 4.1.1.1), encoded by RM11_0475 or RM11_0476 or RM11_0816 or RM11_0477 or RM11_0478 or RM11_1235.
- H(+) + CO(2) + reduced ferredoxin + acetyl-CoA(4-) <=> CoA + oxidized ferredoxin + pyruvate in the intracellular. pyruvate:ferredoxin 2-oxidoreductase (CoA-acetylating) (EC 1.2.7.-, 1.2.7.1), encoded by RM11_0475 or RM11_0476 or RM11_0477 or RM11_0478 or RM11_1235.
- pyruvate + ATP <=> H(+) + ADP + phosphoenolpyruvate in the intracellular. ATP:pyruvate 2-O-phosphotransferase (EC 2.7.1.40), encoded by RM11_1107 or RM11_0452.
- H2O + phosphoenolpyruvate <=> 2-phospho-D-glycerate in the intracellular. 2-phospho-D-glycerate hydro-lyase (phosphoenolpyruvate-forming) (EC 4.2.1.11), encoded by RM11_0472.
- 3-phospho-D-glycerate <=> 2-phospho-D-glycerate in the intracellular. 2-Phospho-D-glycerate 2,3-phosphomutase (EC 5.4.2.1, 5.4.2.4), encoded by RM11_0924.
- H(+) + NADH(2-) + pyruvate <=> (S)-lactate + NAD(+) in the intracellular. (S)-Lactate:NAD+ oxidoreductase (EC 1.1.1.27), encoded by RM11_0247.
- H2O + D-fructofuranose 1,6-bisphosphate(4-) <=> beta-D-fructofuranose 6-phosphate(2-) + phosphate in the intracellular. D-Fructose-1,6-bisphosphate 1-phosphohydrolase (EC 3.1.3.11), encoded by RM11_0734.
- beta-D-fructofuranose 6-phosphate(2-) <=> alpha-D-glucose 6-phosphate(2-) in the intracellular. alpha-D-Glucose 6-phosphate ketol-isomerase (EC 5.3.1.9), encoded by RM11_0124.
- alpha-D-glucose 6-phosphate(2-) <=> alpha-D-glucose 1-phosphate(2-) in the intracellular. alpha-D-Glucose 1-phosphate 1,6-phosphomutase (EC 5.4.2.10, 5.4.2.2, 5.4.2.5, 5.4.2.6, 5.4.2.8), encoded by RM11_1000.
- alpha-D-glucose 6-phosphate(2-) <=> beta-D-glucose 6-phosphate(2-) in the intracellular. alpha-D-Glucose 6-phosphate ketol-isomerase (EC 5.1.3.15, 5.3.1.9), encoded by RM11_0124.
- beta-D-fructofuranose 6-phosphate(2-) <=> beta-D-glucose 6-phosphate(2-) in the intracellular. D-glucose-6-phosphate aldose-ketose-isomerase (EC 5.3.1.9), encoded by RM11_0124.
- H(+) + D-fructofuranose 1,6-bisphosphate(4-) + ADP <=> ATP + beta-D-fructofuranose 6-phosphate(2-) in the intracellular. ATP:D-fructose-6-phosphate 1-phosphotransferase (EC 2.7.1.11), encoded by RM11_0734.
- H(+) + AMP + D-fructofuranose 1,6-bisphosphate(4-) <=> ADP + beta-D-fructofuranose 6-phosphate(2-) in the intracellular. ADP:D-fructose-6-phosphate 1-phosphotransferase (EC 2.7.1.146), encoded by RM11_0734.
- 3-phosphonato-D-glyceroyl phosphate(4-) + ADP <=> 3-phospho-D-glycerate + ATP in the intracellular. ATP:3-phospho-D-glycerate 1-phosphotransferase (EC 2.7.2.3), encoded by RM11_1101.
- diphosphate(3-) + AMP + acetyl-CoA(4-) <=> CoA + acetate + ATP in the intracellular. Acetate:CoA ligase (AMP-forming) (EC 6.2.1.1), encoded by RM11_1134.
- CoA + acetate + ATP <=> acetyl-CoA(4-) + ADP + phosphate in the intracellular. Acetate:CoA ligase (ADP-forming) (EC 6.2.1.13), encoded by RM11_1134.

Genes: RM11_1100, RM11_0475, RM11_0476, RM11_0816, RM11_0477, RM11_0478, RM11_1235, RM11_1107, RM11_0452, RM11_0472, RM11_0924, RM11_1102, RM11_0468, RM11_0734, RM11_0124, RM11_1000, RM11_1236, RM11_1237, RM11_1101, RM11_1134, RM11_0247